One subsystem of allComparisonData (diCenzo-GC/Tn-Core), a genome-scale metabolic model of an organism or community that the file does not name: 12 reactions and 15 genes.
The model file names no subsystems; reactions are grouped by the subsystem or pathway that their identifiers have in BiGG, VMH, KEGG or MetaCyc, so a group may be only a fragment of its pathway.

1. 2-Phospho-D-glycerate hydro-lyase, EC 4.2.1.11
   2-Phospho-D-glycerate <-> H2O + Phosphoenolpyruvate  (cytosol)
   Genes: smc01028
   Note: PROTEIN_ASSOCIATION:eno;KEGG_RID:R00658;PROTEIN_CLASS:4.2.1.11

2. alpha-D-Glucose 1-phosphate 1,6-phosphomutase, EC 5.4.2.2, 5.4.2.5
   Glucose-1-phosphate <-> D-glucose-6-phosphate  (cytosol)
   Genes: smc03925
   Note: PROTEIN_ASSOCIATION:pgm;KEGG_RID:R00959;PROTEIN_CLASS:5.4.2.2

3. alpha-D-Glucose 6-phosphate ketol-isomerase, EC 5.1.3.15, 5.3.1.9
   D-glucose-6-phosphate <-> beta-D-Glucose 6-phosphate  (cytosol)
   Genes: smc02163
   Note: PROTEIN_ASSOCIATION:pgi;KEGG_RID:R02739;PROTEIN_CLASS:5.1.3.15

4. beta-D-Glucose 6-phosphate ketol-isomerase, EC 5.3.1.9
   beta-D-Glucose 6-phosphate <-> D-fructose-6-phosphate  (cytosol)
   Genes: smc02163
   Note: PROTEIN_ASSOCIATION:pgi;KEGG_RID:R03321;PROTEIN_CLASS:5.3.1.9

5. acetyl-CoA:enzyme N6-(dihydrolipoyl)lysine S-acetyltransferase, EC 2.3.1.12
   Acetyl-CoA + Dihydrolipoamide <-> CoA + S-Acetyldihydrolipoamide  (cytosol)
   Genes: smc01032
   Note: PROTEIN_ASSOCIATION:pdhB;KEGG_RID:R02569;PROTEIN_CLASS:2.3.1.12

6. 2-(alpha-Hydroxyethyl)thiamine diphosphate:lipoamide, EC 1.2.4.1
   Lipoamide + 2-Hydroxyethyl-ThPP <-> TPP + S-Acetyldihydrolipoamide  (cytosol)
   Genes: smc01031 and smc01030
   Note: PROTEIN_ASSOCIATION:(pdhAb and pdhAa);KEGG_RID:R03270;PROTEIN_CLASS:1.2.4.1

7. pyruvate:thiamin diphosphate acetaldehydetransferase, EC 1.2.4.1, 2.2.1.6, 4.1.1.1
   H+ + Pyruvate + TPP -> CO2 + 2-Hydroxyethyl-ThPP  (cytosol)
   Genes: (smc01431 and smc01430) or (smc01031 and smc01030)
   Note: PROTEIN_ASSOCIATION:((ilvI and ilvH) or (pdhAb and pdhAa));KEGG_RID:R00014;PROTEIN_CLASS:2.2.1.6

8. 2-Phospho-D-glycerate 2,3-phosphomutase, EC 5.4.2.1, 5.4.2.11, 5.4.2.12
   2-Phospho-D-glycerate <-> 3-Phosphoglycerate  (cytosol)
   Genes: smc02838 or smc00006 or sma0527
   Note: PROTEIN_ASSOCIATION:(gpmA or gpmB or sma0527);KEGG_RID:R01518;PROTEIN_CLASS:5.4.2.4

9. ATP:3-phospho-D-glycerate 1-phosphotransferase, EC 2.7.2.3
   H+ + ATP + 3-Phosphoglycerate <-> ADP + 1,3-Bisphospho-D-glycerate  (cytosol)
   Genes: smc03981
   Note: PROTEIN_ASSOCIATION:pgk;KEGG_RID:R01512;PROTEIN_CLASS:2.7.2.3

10. D-Glyceraldehyde-3-phosphate:NADP+ oxidoreductase(phosphorylating), EC 1.2.1.13, 1.2.1.59
   NADPH + 1,3-Bisphospho-D-glycerate -> NADP + Phosphate + Glyceraldehyde3-phosphate  (cytosol)
   Genes: smc03979
   Note: PROTEIN_ASSOCIATION:gap;KEGG_RID:R01063;PROTEIN_CLASS:1.2.1.13

11. D-Glyceraldehyde-3-phosphate:NAD+ oxidoreductase(phosphorylating), EC 1.2.1.12, 1.2.1.59
   NAD + Phosphate + Glyceraldehyde3-phosphate <-> NADH + 1,3-Bisphospho-D-glycerate  (cytosol)
   Genes: smc03979
   Note: PROTEIN_ASSOCIATION:gap;KEGG_RID:R01061;PROTEIN_CLASS:1.2.1.13

12. D-Glyceraldehyde-3-phosphate ketol-isomerase, EC 5.3.1.1
   Glyceraldehyde3-phosphate <-> Glycerone-phosphate  (cytosol)
   Genes: smc01614 or smc01023
   Note: PROTEIN_ASSOCIATION:(tpiB or tpiA);KEGG_RID:R01015;PROTEIN_CLASS:5.3.1.1

Subsystem: Glycolysis / Gluconeogenesis